Fatty acid metabolism - Vibrio scophthalmi
KEGG pathway vsc01212
Organism: Vibrio scophthalmi (Prokaryotes > Bacteria > other Gammaproteobacteria > Vibrio)
Genes are placed on KEGG's reference pathway by orthology. The organism may not use every step.
Class: Pathway map

Fatty acid biosynthesis, elongation (module M00083, complete in this genome)
1. Acetyl-[acyl-carrier protein] + Malonyl-[acyl-carrier protein] => Acetoacetyl-[acp]. Acetyl-[acyl-carrier protein] + Malonyl-[acyl-carrier protein] <=> Acetoacetyl-[acp] + CO2 + Acyl-carrier protein (R04355, EC 2.3.1.179, 2.3.1.41). Catalysed by 3-oxoacyl-[acyl-carrier-protein] synthase I: fabB (VSVS12_02279); 3-oxoacyl-[acyl-carrier-protein] synthase II: fabF (VSVS12_01243).
2. Acetoacetyl-[acp] => (3R)-3-Hydroxybutanoyl-[acyl-carrier protein]. (3R)-3-Hydroxybutanoyl-[acyl-carrier protein] + NADP+ <=> Acetoacetyl-[acp] + NADPH + H+ (R04533, EC 1.1.1.100). Catalysed by 3-oxoacyl-[acyl-carrier protein] reductase: fabG (VSVS12_01241), VSVS12_01477, VSVS12_03551.
3. (3R)-3-Hydroxybutanoyl-[acyl-carrier protein] => But-2-enoyl-[acyl-carrier protein]. (3R)-3-Hydroxybutanoyl-[acyl-carrier protein] <=> But-2-enoyl-[acyl-carrier protein] + H2O (R04428, EC 4.2.1.59). Catalysed by 3-hydroxyacyl-[acyl-carrier protein] dehydratase / trans-2-decenoyl-[acyl-carrier protein] isomerase: fabA (VSVS12_01677); 3-hydroxyacyl-[acyl-carrier-protein] dehydratase: fabZ (VSVS12_00876).
4. But-2-enoyl-[acyl-carrier protein] => Butyryl-[acp]. Butyryl-[acp] + NAD+ <=> But-2-enoyl-[acyl-carrier protein] + NADH + H+ (R04429, EC 1.3.1.9). Catalysed by enoyl-[acyl-carrier protein] reductase / trans-2-enoyl-CoA reductase (NAD+): fabV (VSVS12_01473), VSVS12_02098, VSVS12_03775.
5. Butyryl-[acp] + Malonyl-[acyl-carrier protein] => 3-Oxohexanoyl-[acp]. Butyryl-[acp] + Malonyl-[acyl-carrier protein] <=> 3-Oxohexanoyl-[acp] + CO2 + Acyl-carrier protein (R04952, EC 2.3.1.179, 2.3.1.41). Catalysed by 3-oxoacyl-[acyl-carrier-protein] synthase I: fabB; 3-oxoacyl-[acyl-carrier-protein] synthase II: fabF.
6. 3-Oxohexanoyl-[acp] => (3R)-3-Hydroxyhexanoyl-[acyl-carrier protein]. (3R)-3-Hydroxyhexanoyl-[acyl-carrier protein] + NADP+ <=> 3-Oxohexanoyl-[acp] + NADPH + H+ (R04953, EC 1.1.1.100). Catalysed by 3-oxoacyl-[acyl-carrier protein] reductase: fabG, VSVS12_01477, VSVS12_03551.
7. (3R)-3-Hydroxyhexanoyl-[acyl-carrier protein] => trans-Hex-2-enoyl-[acp]. (3R)-3-Hydroxyhexanoyl-[acyl-carrier protein] <=> trans-Hex-2-enoyl-[acp] + H2O (R04954, EC 4.2.1.59). Catalysed by 3-hydroxyacyl-[acyl-carrier protein] dehydratase / trans-2-decenoyl-[acyl-carrier protein] isomerase: fabA; 3-hydroxyacyl-[acyl-carrier-protein] dehydratase: fabZ.
8. trans-Hex-2-enoyl-[acp] => Hexanoyl-[acp]. Hexanoyl-[acp] + NAD+ <=> trans-Hex-2-enoyl-[acp] + NADH + H+ (R04955, EC 1.3.1.9). Catalysed by enoyl-[acyl-carrier protein] reductase / trans-2-enoyl-CoA reductase (NAD+): fabV, VSVS12_02098, VSVS12_03775.
9. Hexanoyl-[acp] + Malonyl-[acyl-carrier protein] => 3-Oxooctanoyl-[acp]. Hexanoyl-[acp] + Malonyl-[acyl-carrier protein] <=> 3-Oxooctanoyl-[acp] + CO2 + Acyl-carrier protein (R04957, EC 2.3.1.179, 2.3.1.41). Catalysed by 3-oxoacyl-[acyl-carrier-protein] synthase I: fabB; 3-oxoacyl-[acyl-carrier-protein] synthase II: fabF.
10. 3-Oxooctanoyl-[acp] => (3R)-3-Hydroxyoctanoyl-[acyl-carrier protein]. (3R)-3-Hydroxyoctanoyl-[acyl-carrier protein] + NADP+ <=> 3-Oxooctanoyl-[acp] + NADPH + H+ (R04536, EC 1.1.1.100). Catalysed by 3-oxoacyl-[acyl-carrier protein] reductase: fabG, VSVS12_01477, VSVS12_03551.
11. (3R)-3-Hydroxyoctanoyl-[acyl-carrier protein] => trans-Oct-2-enoyl-[acp]. (3R)-3-Hydroxyoctanoyl-[acyl-carrier protein] <=> trans-Oct-2-enoyl-[acp] + H2O (R04537, EC 4.2.1.59). Catalysed by 3-hydroxyacyl-[acyl-carrier protein] dehydratase / trans-2-decenoyl-[acyl-carrier protein] isomerase: fabA; 3-hydroxyacyl-[acyl-carrier-protein] dehydratase: fabZ.
12. trans-Oct-2-enoyl-[acp] => Octanoyl-[acp]. Octanoyl-[acp] + NAD+ <=> trans-Oct-2-enoyl-[acp] + NADH + H+ (R04958, EC 1.3.1.9). Catalysed by enoyl-[acyl-carrier protein] reductase / trans-2-enoyl-CoA reductase (NAD+): fabV, VSVS12_02098, VSVS12_03775.
13. Octanoyl-[acp] + Malonyl-[acyl-carrier protein] => 3-Oxodecanoyl-[acp]. Octanoyl-[acp] + Malonyl-[acyl-carrier protein] <=> 3-Oxodecanoyl-[acp] + CO2 + Acyl-carrier protein (R04960, EC 2.3.1.179, 2.3.1.41). Catalysed by 3-oxoacyl-[acyl-carrier-protein] synthase I: fabB; 3-oxoacyl-[acyl-carrier-protein] synthase II: fabF.
14. 3-Oxodecanoyl-[acp] => (3R)-3-Hydroxydecanoyl-[acyl-carrier protein]. (3R)-3-Hydroxydecanoyl-[acyl-carrier protein] + NADP+ <=> 3-Oxodecanoyl-[acp] + NADPH (R04534, EC 1.1.1.100). Catalysed by 3-oxoacyl-[acyl-carrier protein] reductase: fabG, VSVS12_01477, VSVS12_03551.
15. (3R)-3-Hydroxydecanoyl-[acyl-carrier protein] => trans-Dec-2-enoyl-[acp]. (3R)-3-Hydroxydecanoyl-[acyl-carrier protein] <=> trans-Dec-2-enoyl-[acp] + H2O (R04535, EC 4.2.1.59). Catalysed by 3-hydroxyacyl-[acyl-carrier protein] dehydratase / trans-2-decenoyl-[acyl-carrier protein] isomerase: fabA; 3-hydroxyacyl-[acyl-carrier-protein] dehydratase: fabZ.
16. trans-Dec-2-enoyl-[acp] => Decanoyl-[acp]. Decanoyl-[acp] + NAD+ <=> trans-Dec-2-enoyl-[acp] + NADH + H+ (R04961, EC 1.3.1.9). Catalysed by enoyl-[acyl-carrier protein] reductase / trans-2-enoyl-CoA reductase (NAD+): fabV, VSVS12_02098, VSVS12_03775.
17. Decanoyl-[acp] + Malonyl-[acyl-carrier protein] => 3-Oxododecanoyl-[acp]. Decanoyl-[acp] + Malonyl-[acyl-carrier protein] <=> 3-Oxododecanoyl-[acp] + CO2 + Acyl-carrier protein (R04963, EC 2.3.1.179, 2.3.1.41). Catalysed by 3-oxoacyl-[acyl-carrier-protein] synthase I: fabB; 3-oxoacyl-[acyl-carrier-protein] synthase II: fabF.
18. 3-Oxododecanoyl-[acp] => (3R)-3-Hydroxydodecanoyl-[acyl-carrier protein]. (3R)-3-Hydroxydodecanoyl-[acyl-carrier protein] + NADP+ <=> 3-Oxododecanoyl-[acp] + NADPH + H+ (R04964, EC 1.1.1.100). Catalysed by 3-oxoacyl-[acyl-carrier protein] reductase: fabG, VSVS12_01477, VSVS12_03551.
19. (3R)-3-Hydroxydodecanoyl-[acyl-carrier protein] => trans-Dodec-2-enoyl-[acp]. (3R)-3-Hydroxydodecanoyl-[acyl-carrier protein] <=> trans-Dodec-2-enoyl-[acp] + H2O (R04965, EC 4.2.1.59). Catalysed by 3-hydroxyacyl-[acyl-carrier protein] dehydratase / trans-2-decenoyl-[acyl-carrier protein] isomerase: fabA; 3-hydroxyacyl-[acyl-carrier-protein] dehydratase: fabZ.
20. trans-Dodec-2-enoyl-[acp] => Dodecanoyl-[acyl-carrier protein]. Dodecanoyl-[acyl-carrier protein] + NAD+ <=> trans-Dodec-2-enoyl-[acp] + NADH + H+ (R04724, EC 1.3.1.9). Catalysed by enoyl-[acyl-carrier protein] reductase / trans-2-enoyl-CoA reductase (NAD+): fabV, VSVS12_02098, VSVS12_03775.
21. Dodecanoyl-[acyl-carrier protein] + Malonyl-[acyl-carrier protein] => 3-Oxotetradecanoyl-[acp]. Dodecanoyl-[acyl-carrier protein] + Malonyl-[acyl-carrier protein] <=> 3-Oxotetradecanoyl-[acp] + CO2 + Acyl-carrier protein (R04726, EC 2.3.1.179, 2.3.1.41). Catalysed by 3-oxoacyl-[acyl-carrier-protein] synthase I: fabB; 3-oxoacyl-[acyl-carrier-protein] synthase II: fabF.
22. 3-Oxotetradecanoyl-[acp] => (3R)-3-Hydroxytetradecanoyl-[acyl-carrier protein]. (3R)-3-Hydroxytetradecanoyl-[acyl-carrier protein] + NADP+ <=> 3-Oxotetradecanoyl-[acp] + NADPH + H+ (R04566, EC 1.1.1.100). Catalysed by 3-oxoacyl-[acyl-carrier protein] reductase: fabG, VSVS12_01477, VSVS12_03551.
23. (3R)-3-Hydroxytetradecanoyl-[acyl-carrier protein] => trans-Tetradec-2-enoyl-[acp]. (3R)-3-Hydroxytetradecanoyl-[acyl-carrier protein] <=> trans-Tetradec-2-enoyl-[acp] + H2O (R04568, EC 4.2.1.59). Catalysed by 3-hydroxyacyl-[acyl-carrier protein] dehydratase / trans-2-decenoyl-[acyl-carrier protein] isomerase: fabA; 3-hydroxyacyl-[acyl-carrier-protein] dehydratase: fabZ.
24. trans-Tetradec-2-enoyl-[acp] => Tetradecanoyl-[acp]. Tetradecanoyl-[acp] + NAD+ <=> trans-Tetradec-2-enoyl-[acp] + NADH + H+ (R04966, EC 1.3.1.9). Catalysed by enoyl-[acyl-carrier protein] reductase / trans-2-enoyl-CoA reductase (NAD+): fabV, VSVS12_02098, VSVS12_03775.
25. Tetradecanoyl-[acp] + Malonyl-[acyl-carrier protein] => 3-Oxohexadecanoyl-[acp]. Tetradecanoyl-[acp] + Malonyl-[acyl-carrier protein] <=> 3-Oxohexadecanoyl-[acp] + CO2 + Acyl-carrier protein (R04968, EC 2.3.1.179, 2.3.1.41). Catalysed by 3-oxoacyl-[acyl-carrier-protein] synthase I: fabB; 3-oxoacyl-[acyl-carrier-protein] synthase II: fabF.
26. 3-Oxohexadecanoyl-[acp] => (3R)-3-Hydroxypalmitoyl-[acyl-carrier protein]. (3R)-3-Hydroxypalmitoyl-[acyl-carrier protein] + NADP+ <=> 3-Oxohexadecanoyl-[acp] + NADPH + H+ (R04543, EC 1.1.1.100). Catalysed by 3-oxoacyl-[acyl-carrier protein] reductase: fabG, VSVS12_01477, VSVS12_03551.
27. (3R)-3-Hydroxypalmitoyl-[acyl-carrier protein] => trans-Hexadec-2-enoyl-[acp]. (3R)-3-Hydroxypalmitoyl-[acyl-carrier protein] <=> trans-Hexadec-2-enoyl-[acp] + H2O (R04544, EC 4.2.1.59). Catalysed by 3-hydroxyacyl-[acyl-carrier protein] dehydratase / trans-2-decenoyl-[acyl-carrier protein] isomerase: fabA; 3-hydroxyacyl-[acyl-carrier-protein] dehydratase: fabZ.
28. trans-Hexadec-2-enoyl-[acp] => Hexadecanoyl-[acp]. Hexadecanoyl-[acp] + NAD+ <=> trans-Hexadec-2-enoyl-[acp] + NADH + H+ (R04969, EC 1.3.1.9). Catalysed by enoyl-[acyl-carrier protein] reductase / trans-2-enoyl-CoA reductase (NAD+): fabV, VSVS12_02098, VSVS12_03775.

beta-Oxidation (module M00087, complete in this genome)
1. Palmitoyl-CoA => trans-Hexadec-2-enoyl-CoA. Palmitoyl-CoA + FAD <=> trans-Hexadec-2-enoyl-CoA + FADH2 (R01279, EC 1.3.99.-). Catalysed by acyl-CoA dehydrogenase: fadE (VSVS12_00893), VSVS12_02099.
2. trans-Hexadec-2-enoyl-CoA <=> (S)-3-Hydroxyhexadecanoyl-CoA. (S)-3-Hydroxyhexadecanoyl-CoA <=> trans-Hexadec-2-enoyl-CoA + H2O (R04738, EC 4.2.1.17). Catalysed by 3-hydroxyacyl-CoA dehydrogenase / enoyl-CoA hydratase / 3-hydroxybutyryl-CoA epimerase: fadJ (VSVS12_02230); 3-hydroxyacyl-CoA dehydrogenase / enoyl-CoA hydratase / 3-hydroxybutyryl-CoA epimerase / enoyl-CoA isomerase: fadB (VSVS12_00180).
3. (S)-3-Hydroxyhexadecanoyl-CoA <=> 3-Oxopalmitoyl-CoA. (S)-3-Hydroxyhexadecanoyl-CoA + NAD+ <=> 3-Oxopalmitoyl-CoA + NADH + H+ (R04737, EC 1.1.1.35). Catalysed by 3-hydroxyacyl-CoA dehydrogenase / enoyl-CoA hydratase / 3-hydroxybutyryl-CoA epimerase: fadJ; 3-hydroxyacyl-CoA dehydrogenase / enoyl-CoA hydratase / 3-hydroxybutyryl-CoA epimerase / enoyl-CoA isomerase: fadB.
4. 3-Oxopalmitoyl-CoA <=> Tetradecanoyl-CoA + Acetyl-CoA. Tetradecanoyl-CoA + Acetyl-CoA <=> CoA + 3-Oxopalmitoyl-CoA (R03991, EC 2.3.1.16). Catalysed by acetyl-CoA acyltransferase: fadA (VSVS12_00181), VSVS12_02231.
5. Tetradecanoyl-CoA => trans-Tetradec-2-enoyl-CoA. Tetradecanoyl-CoA + FAD <=> trans-Tetradec-2-enoyl-CoA + FADH2 (R03990, EC 1.3.99.-). Catalysed by acyl-CoA dehydrogenase: fadE, VSVS12_02099.
6. trans-Tetradec-2-enoyl-CoA <=> (S)-3-Hydroxytetradecanoyl-CoA. (S)-3-Hydroxytetradecanoyl-CoA <=> trans-Tetradec-2-enoyl-CoA + H2O (R04740, EC 4.2.1.17). Catalysed by 3-hydroxyacyl-CoA dehydrogenase / enoyl-CoA hydratase / 3-hydroxybutyryl-CoA epimerase: fadJ; 3-hydroxyacyl-CoA dehydrogenase / enoyl-CoA hydratase / 3-hydroxybutyryl-CoA epimerase / enoyl-CoA isomerase: fadB.
7. (S)-3-Hydroxytetradecanoyl-CoA <=> 3-Oxotetradecanoyl-CoA. (S)-3-Hydroxytetradecanoyl-CoA + NAD+ <=> 3-Oxotetradecanoyl-CoA + NADH (R04739, EC 1.1.1.35). Catalysed by 3-hydroxyacyl-CoA dehydrogenase / enoyl-CoA hydratase / 3-hydroxybutyryl-CoA epimerase: fadJ; 3-hydroxyacyl-CoA dehydrogenase / enoyl-CoA hydratase / 3-hydroxybutyryl-CoA epimerase / enoyl-CoA isomerase: fadB.
8. 3-Oxotetradecanoyl-CoA <=> Lauroyl-CoA + Acetyl-CoA. Lauroyl-CoA + Acetyl-CoA <=> CoA + 3-Oxotetradecanoyl-CoA (R03858, EC 2.3.1.16). Catalysed by acetyl-CoA acyltransferase: fadA, VSVS12_02231.
9. Lauroyl-CoA => 2-trans-Dodecenoyl-CoA. Lauroyl-CoA + FAD <=> 2-trans-Dodecenoyl-CoA + FADH2 (R03857, EC 1.3.99.-). Catalysed by acyl-CoA dehydrogenase: fadE, VSVS12_02099.
10. 2-trans-Dodecenoyl-CoA <=> (S)-3-Hydroxydodecanoyl-CoA. (S)-3-Hydroxydodecanoyl-CoA <=> 2-trans-Dodecenoyl-CoA + H2O (R04170, EC 4.2.1.17). Catalysed by 3-hydroxyacyl-CoA dehydrogenase / enoyl-CoA hydratase / 3-hydroxybutyryl-CoA epimerase: fadJ; 3-hydroxyacyl-CoA dehydrogenase / enoyl-CoA hydratase / 3-hydroxybutyryl-CoA epimerase / enoyl-CoA isomerase: fadB.
11. (S)-3-Hydroxydodecanoyl-CoA <=> 3-Oxododecanoyl-CoA. (S)-3-Hydroxydodecanoyl-CoA + NAD+ <=> 3-Oxododecanoyl-CoA + NADH + H+ (R04741, EC 1.1.1.35). Catalysed by 3-hydroxyacyl-CoA dehydrogenase / enoyl-CoA hydratase / 3-hydroxybutyryl-CoA epimerase: fadJ; 3-hydroxyacyl-CoA dehydrogenase / enoyl-CoA hydratase / 3-hydroxybutyryl-CoA epimerase / enoyl-CoA isomerase: fadB.
12. 3-Oxododecanoyl-CoA <=> Decanoyl-CoA + Acetyl-CoA. Decanoyl-CoA + Acetyl-CoA <=> CoA + 3-Oxododecanoyl-CoA (R04742, EC 2.3.1.16). Catalysed by acetyl-CoA acyltransferase: fadA, VSVS12_02231.
13. Decanoyl-CoA => trans-Dec-2-enoyl-CoA. Decanoyl-CoA + FAD <=> trans-Dec-2-enoyl-CoA + FADH2 (R04754, EC 1.3.99.-). Catalysed by acyl-CoA dehydrogenase: fadE, VSVS12_02099.
14. trans-Dec-2-enoyl-CoA <=> (S)-Hydroxydecanoyl-CoA. (S)-Hydroxydecanoyl-CoA <=> trans-Dec-2-enoyl-CoA + H2O (R04744, EC 4.2.1.17). Catalysed by 3-hydroxyacyl-CoA dehydrogenase / enoyl-CoA hydratase / 3-hydroxybutyryl-CoA epimerase: fadJ; 3-hydroxyacyl-CoA dehydrogenase / enoyl-CoA hydratase / 3-hydroxybutyryl-CoA epimerase / enoyl-CoA isomerase: fadB.
15. (S)-Hydroxydecanoyl-CoA <=> 3-Oxodecanoyl-CoA. Reaction R04743. No gene is listed for this step.
16. 3-Oxodecanoyl-CoA <=> Octanoyl-CoA + Acetyl-CoA. Octanoyl-CoA + Acetyl-CoA <=> CoA + 3-Oxodecanoyl-CoA (R03778, EC 2.3.1.16). Catalysed by acetyl-CoA acyltransferase: fadA, VSVS12_02231.
17. Octanoyl-CoA => trans-Oct-2-enoyl-CoA. Octanoyl-CoA + FAD <=> trans-Oct-2-enoyl-CoA + FADH2 (R03777, EC 1.3.99.-). Catalysed by acyl-CoA dehydrogenase: fadE, VSVS12_02099.
18. trans-Oct-2-enoyl-CoA <=> (S)-3-Hydroxyoctanoyl-CoA. (S)-3-Hydroxyoctanoyl-CoA <=> trans-Oct-2-enoyl-CoA + H2O (R04746, EC 4.2.1.17). Catalysed by 3-hydroxyacyl-CoA dehydrogenase / enoyl-CoA hydratase / 3-hydroxybutyryl-CoA epimerase: fadJ; 3-hydroxyacyl-CoA dehydrogenase / enoyl-CoA hydratase / 3-hydroxybutyryl-CoA epimerase / enoyl-CoA isomerase: fadB.
19. (S)-3-Hydroxyoctanoyl-CoA <=> 3-Oxooctanoyl-CoA. (S)-3-Hydroxyoctanoyl-CoA + NAD+ <=> 3-Oxooctanoyl-CoA + NADH + H+ (R04745, EC 1.1.1.35). Catalysed by 3-hydroxyacyl-CoA dehydrogenase / enoyl-CoA hydratase / 3-hydroxybutyryl-CoA epimerase: fadJ; 3-hydroxyacyl-CoA dehydrogenase / enoyl-CoA hydratase / 3-hydroxybutyryl-CoA epimerase / enoyl-CoA isomerase: fadB.
20. 3-Oxooctanoyl-CoA <=> Hexanoyl-CoA + Acetyl-CoA. Hexanoyl-CoA + Acetyl-CoA <=> CoA + 3-Oxooctanoyl-CoA (R04747, EC 2.3.1.16). Catalysed by acetyl-CoA acyltransferase: fadA, VSVS12_02231.
21. Hexanoyl-CoA => trans-Hex-2-enoyl-CoA. Hexanoyl-CoA + FAD <=> trans-Hex-2-enoyl-CoA + FADH2 (R04751, EC 1.3.99.-). Catalysed by acyl-CoA dehydrogenase: fadE, VSVS12_02099.
22. trans-Hex-2-enoyl-CoA <=> (S)-Hydroxyhexanoyl-CoA. (S)-Hydroxyhexanoyl-CoA <=> trans-Hex-2-enoyl-CoA + H2O (R04749, EC 4.2.1.17). Catalysed by 3-hydroxyacyl-CoA dehydrogenase / enoyl-CoA hydratase / 3-hydroxybutyryl-CoA epimerase: fadJ; 3-hydroxyacyl-CoA dehydrogenase / enoyl-CoA hydratase / 3-hydroxybutyryl-CoA epimerase / enoyl-CoA isomerase: fadB.
23. (S)-Hydroxyhexanoyl-CoA <=> 3-Oxohexanoyl-CoA. (S)-Hydroxyhexanoyl-CoA + NAD+ <=> 3-Oxohexanoyl-CoA + NADH + H+ (R04748, EC 1.1.1.35). Catalysed by 3-hydroxyacyl-CoA dehydrogenase / enoyl-CoA hydratase / 3-hydroxybutyryl-CoA epimerase: fadJ; 3-hydroxyacyl-CoA dehydrogenase / enoyl-CoA hydratase / 3-hydroxybutyryl-CoA epimerase / enoyl-CoA isomerase: fadB.
24. 3-Oxohexanoyl-CoA <=> Butanoyl-CoA + Acetyl-CoA. Acetyl-CoA + Butanoyl-CoA <=> CoA + 3-Oxohexanoyl-CoA (R01177, EC 2.3.1.16, 2.3.1.9). Catalysed by acetyl-CoA C-acetyltransferase: atoB (VSVS12_01478), VSVS12_03820; acetyl-CoA acyltransferase: fadA, VSVS12_02231.
25. Butanoyl-CoA <=> Crotonoyl-CoA. Butanoyl-CoA + FAD <=> FADH2 + Crotonoyl-CoA (R01175, EC 1.3.99.-). Catalysed by acyl-CoA dehydrogenase: fadE, VSVS12_02099.
26. Crotonoyl-CoA <=> (S)-3-Hydroxybutanoyl-CoA. (S)-3-Hydroxybutanoyl-CoA <=> Crotonoyl-CoA + H2O (R03026, EC 4.2.1.17). Catalysed by 3-hydroxyacyl-CoA dehydrogenase / enoyl-CoA hydratase / 3-hydroxybutyryl-CoA epimerase: fadJ; 3-hydroxyacyl-CoA dehydrogenase / enoyl-CoA hydratase / 3-hydroxybutyryl-CoA epimerase / enoyl-CoA isomerase: fadB.
27. (S)-3-Hydroxybutanoyl-CoA <=> Acetoacetyl-CoA. (S)-3-Hydroxybutanoyl-CoA + NAD+ <=> Acetoacetyl-CoA + NADH + H+ (R01975, EC 1.1.1.35). Catalysed by 3-hydroxyacyl-CoA dehydrogenase / enoyl-CoA hydratase / 3-hydroxybutyryl-CoA epimerase: fadJ; 3-hydroxyacyl-CoA dehydrogenase / enoyl-CoA hydratase / 3-hydroxybutyryl-CoA epimerase / enoyl-CoA isomerase: fadB.
28. Acetoacetyl-CoA <=> Acetyl-CoA. 2 Acetyl-CoA <=> CoA + Acetoacetyl-CoA (R00238, EC 2.3.1.16, 2.3.1.9). Catalysed by acetyl-CoA C-acetyltransferase: atoB, VSVS12_03820; acetyl-CoA acyltransferase: fadA, VSVS12_02231.

Fatty acid biosynthesis, initiation (module M00082, complete in this genome)
1. Acetyl-CoA => Malonyl-CoA. ATP + Acetyl-CoA + HCO3- <=> ADP + Orthophosphate + Malonyl-CoA (R00742, EC 6.4.1.2). Catalysed by acetyl-CoA carboxylase, biotin carboxylase subunit: accC (VSVS12_02981); acetyl-CoA carboxylase carboxyl transferase subunit alpha: accA (VSVS12_00881); acetyl-CoA carboxylase carboxyl transferase subunit beta: accD (VSVS12_02274); acetyl-CoA carboxylase biotin carboxyl carrier protein: VSVS12_02980.
2. Malonyl-CoA => Malonyl-[acyl-carrier protein]. Malonyl-CoA + Acyl-carrier protein <=> CoA + Malonyl-[acyl-carrier protein] (R01626, EC 2.3.1.39). Catalysed by [acyl-carrier-protein] S-malonyltransferase: fabD (VSVS12_01240).
3. From the substrate of step 1: Acetyl-CoA => Acetyl-[acyl-carrier protein]. Reaction R01624. No gene is listed for this step.
4. Acetyl-[acyl-carrier protein] + Malonyl-[acyl-carrier protein] => Acetoacetyl-[acp]. Reaction R04355 (fabB, fabF), as in step 1 of module M00083.
* Alternative to steps 3-4: Acetyl-CoA + Malonyl-[acyl-carrier protein] => Acetoacetyl-[acp]. Acetyl-CoA + Malonyl-[acyl-carrier protein] <=> Acetoacetyl-[acp] + CoA + CO2 (R10707, EC 2.3.1.180). Catalysed by 3-oxoacyl-[acyl-carrier-protein] synthase III: fabH (VSVS12_01239), VSVS12_03624.

Further reactions
* Hexadecanoic acid => Palmitoyl-CoA. ATP + Hexadecanoic acid + CoA <=> AMP + Palmitoyl-CoA + Diphosphate (R01280, EC 6.2.1.3). Catalysed by long-chain-fatty-acid---CoA ligase: acsL (VSVS12_01228), VSVS12_02524, VSVS12_02671.
* Hexadecanoyl-[acp] => 3-Oxostearoyl-[acp]. Hexadecanoyl-[acp] + Malonyl-[acyl-carrier protein] <=> 3-Oxostearoyl-[acp] + Acyl-carrier protein + CO2 (R07762, EC 2.3.1.179, 2.3.1.41). Catalysed by 3-oxoacyl-[acyl-carrier-protein] synthase I: fabB; 3-oxoacyl-[acyl-carrier-protein] synthase II: fabF.
* 3-Oxostearoyl-[acp] => (3R)-3-Hydroxyoctadecanoyl-[acyl-carrier protein]. 3-Oxostearoyl-[acp] + NADPH + H+ <=> (3R)-3-Hydroxyoctadecanoyl-[acyl-carrier protein] + NADP+ (R07763, EC 1.1.1.100). Catalysed by 3-oxoacyl-[acyl-carrier protein] reductase: fabG, VSVS12_01477, VSVS12_03551.
* (3R)-3-Hydroxyoctadecanoyl-[acyl-carrier protein] => (2E)-Octadecenoyl-[acp]. (3R)-3-Hydroxyoctadecanoyl-[acyl-carrier protein] <=> (2E)-Octadecenoyl-[acp] + H2O (R07764, EC 2.3.1.-, 4.2.1.-). Catalysed by 3-hydroxyacyl-[acyl-carrier-protein] dehydratase: fabZ.
* Links Stearoyl-CoA and Oleoyl-CoA. Stearoyl-CoA + 2 Ferrocytochrome b5 + Oxygen + 2 H+ <=> Oleoyl-CoA + 2 Ferricytochrome b5 + 2 H2O (R02222, EC 1.14.19.1). Catalysed by stearoyl-CoA desaturase (Delta-9 desaturase): desC (VSVS12_03799).

Modules complete in this genome
* beta-Oxidation, acyl-CoA synthesis (M00086)
* Fatty acid biosynthesis, initiation (M00082)
* Fatty acid biosynthesis, elongation (M00083)
* beta-Oxidation (M00087)

Related pathways
* Citrate cycle (TCA cycle)
